One subsystem of SRR9222105.asm1 (Gibbons-Lab/2021_microbiome_course_data), a genome-scale metabolic model of an organism or community that the file does not name: 15 reactions and 13 genes.
The model file names no subsystems; reactions are grouped by the subsystem or pathway that their identifiers have in BiGG, VMH, KEGG or MetaCyc, so a group may be only a fragment of its pathway.

1. 3-HYDROXYBUTYRATE-DEHYDROGENASE-RXN, EC 1.1.1.30
   (R)-3-Hydroxybutanoate + NAD+ <=> Acetoacetate + H+ + NADH  (cytosol)
   Genes: k141_47_60
   Rhea 20521, 20522; KEGG R01361; MetaNetX MNXR96232

2. Butyrate kinase, EC 2.7.2.7
   ATP + Butyrate (n-C4:0) <=> ADP + Butanoyl phosphate  (cytosol)
   MetaNetX MNXR96349

3. Phosphate butyryltransferase, EC 2.3.1.19
   Butanoyl-CoA + Phosphate <=> Butanoyl phosphate + CoA  (cytosol)
   Genes: k141_47_15 or k141_54_8
   Rhea 20892, 20893; KEGG R01174; MetaNetX MNXR102390

4. 3-Hydroxybutanoyl-CoA:NADP+ oxidoreductase, EC 1.1.1.157, 1.1.1.35
   Acetoacetyl-CoA + H+ + NADPH <=> (S)-3-Hydroxybutanoyl-CoA + NADP+  (cytosol)
   Genes: k141_10_32
   Rhea 16197, 16198; KEGG R01976; MetaNetX MNXR100565

5. HCO3 equilibration reaction, EC 4.2.1.1
   CO2 + H2O <=> H+ + Bicarbonate  (cytosol)
   Genes: none (spontaneous)
   Rhea 10748, 10749; KEGG R00132, R10092; MetaNetX MNXR100482

6. HMGL_2
   Hydroxymethylglutaryl CoA => Acetoacetate + Acetyl-CoA  (cytosol)
   Genes: k141_10_31

7. AAAN
   Acetaldehyde + Acetyl-CoA + H+ + NADH <=> S-acetoin + CoA + NAD+  (cytosol)
   Genes: k141_56_22

8. T2ECR
   Crotonoyl-CoA + H+ + NADPH => Butanoyl-CoA + NADP+  (cytosol)
   Genes: k141_10_35

9. BNOCA
   Butanoyl-CoA + H+ + NADPH => Butanal + CoA + NADP+  (cytosol)
   Genes: k141_30_243

10. Butanol synthase, EC 1.1.1.-
   Butanal + H+ + NADH <=> 1-Butanol + NAD+  (cytosol)
   Genes: k141_28_69 or k141_28_70 or k141_30_243 or k141_41_44 or k141_42_69
   Rhea 33199, 33200; KEGG R03544; MetaNetX MNXR95728

11. Butanol synthase (NADPH), EC 1.1.1.-, 1.1.1.1, 1.1.1.188, 1.1.1.2, 1.1.1.21
   Butanal + H+ + NADPH => 1-Butanol + NADP+  (cytosol)
   Genes: k141_30_243
   KEGG R03545; MetaNetX MNXR95729

12. Butyryl-coA reductase (NADH), EC 1.2.1.10, 1.2.1.57, 1.2.1.87
   Butanoyl-CoA + H+ + NADH => Butanal + CoA + NAD+  (cytosol)
   Genes: k141_30_243
   Rhea 22968, 22969; KEGG R01172; MetaNetX MNXR96320

13. Acetoin dehydrogenase, EC 1.1.1.303
   R Acetoin + NAD+ => Diacetyl + H+ + NADH  (cytosol)
   Genes: k141_47_60
   Rhea 22900, 22901; KEGG R02855; MetaNetX MNXR95419

14. ACTD_1
   Diacetyl + NADH + H+ => R Acetoin + NAD+  (cytosol)
   Genes: k141_45_52

15. SAOR
   Diacetyl + NADH + H+ => S-acetoin + NAD+  (cytosol)
   Genes: k141_45_52

Subsystem: Butanoate metabolism